Ribosome - Coxiella endosymbiont of Amblyomma americanum
KEGG pathway cea03010
Organism: Coxiella endosymbiont of Amblyomma americanum (Prokaryotes > Bacteria > other Gammaproteobacteria > Coxiella)
Projected from a reference pathway through KEGG orthologs, so not all of it need apply to this organism.
Class: Genetic Information Processing > Translation

## Genes
  Z664_01480: 16S ribosomal RNA [K01977]
  Z664_01495: 23S ribosomal RNA [K01980]
  Z664_01500: 5S ribosomal RNA [K01985]
  rpsA (Z664_02915): 30S ribosomal protein S1 [K02945]
  Z664_00860: 30S ribosomal protein S2 [K02967]
  Z664_01650: 30S ribosomal protein S3 [K02982]
  Z664_01735: 30S ribosomal protein S4 [K02986]
  Z664_01705: 30S ribosomal protein S5 [K02988]
  rpsF (Z664_02355): 30S ribosomal protein S6 [K02990]
  Z664_01600: 30S ribosomal protein S7 [K02992]
  Z664_01690: 30S ribosomal protein S8 [K02994]
  Z664_00315: 30S ribosomal protein S9 [K02996]
  rpsJ (Z664_01545): 30S ribosomal protein S10 [K02946]
  rpsJ (Z664_01615): 30S ribosomal protein S10 [K02946]
  Z664_01730: 30S ribosomal protein S11 [K02948]
  Z664_01595: 30S ribosomal protein S12 [K02950]
  Z664_01725: 30S ribosomal protein S13 [K02952]
  rpsN (Z664_01685): 30S ribosomal protein S14 [K02954]
  Z664_02320: 30S ribosomal protein S15 [K02956]
  Z664_02010: ribosomal protein S16 [K02959]
  Z664_01665: 30S ribosomal protein S17 [K02961]
  rpsR (Z664_02360): 30S ribosomal protein S18 [K02963]
  Z664_01640: 30S ribosomal protein S19 [K02965]
  Z664_01945: SSU ribosomal protein S20P [K02968]
  Z664_00490: 30S ribosomal protein S21 [K02970]
  Z664_01570: 50S ribosomal protein L1 [K02863]
  Z664_01635: 50S ribosomal protein L2 [K02886]
  Z664_01620: 50S ribosomal protein L3 [K02906]
  rplD (Z664_01625): 50S ribosomal protein L4 [K02926]
  Z664_01680: 50S ribosomal protein L5 [K02931]
  Z664_01695: 50S ribosomal protein L6 [K02933]
  Z664_02370: LSU ribosomal protein L9P [K02939]
  Z664_01575: 50S ribosomal protein L10 [K02864]
  Z664_01565: 50S ribosomal protein L11 [K02867]
  rplL (Z664_01580): 50S ribosomal protein L7/L12 [K02935]
  Z664_00310: 50S ribosomal protein L13 [K02871]
  Z664_01670: 50S ribosomal protein L14 [K02874]
  Z664_01715: 50S ribosomal protein L15 [K02876]
  Z664_01655: 50S ribosomal protein L16 [K02878]
  Z664_01745: 50S ribosomal protein L17 [K02879]
  Z664_01700: 50S ribosomal protein L18 [K02881]
  Z664_02000: 50S ribosomal protein L19 [K02884]
  rplT (Z664_01105): 50S ribosomal protein L20 [K02887]
  rplU (Z664_01930): 50S ribosomal protein L21 [K02888]
  Z664_01645: 50S ribosomal protein L22 [K02890]
  rplW (Z664_01630): 50S ribosomal protein L23 [K02892]
  rplX (Z664_01675): 50S ribosomal protein L24 [K02895]
  Z664_00290: 50S ribosomal protein L25 [K02897]
  Z664_01935: 50S ribosomal protein L27 [K02899]
  Z664_01660: LSU ribosomal protein L29P [K02904]
  Z664_01710: 50S ribosomal protein L30 [K02907]
  rpmE (Z664_02430): 50S ribosomal protein L31 [K02909]
  Z664_02940: 50S ribosomal protein L32 [K02911]
  Z664_01790: 50S ribosomal protein L33 [K02913]
  Z664_01110: 50S ribosomal protein L35 [K02916]
